One subsystem of MEint2297_SEED_model (joshamilton/Hamilton_acI_2017), a genome-scale metabolic model of an organism or community that the file does not name: 10 reactions and 14 genes.
The model file names no subsystems; reactions are grouped by the subsystem or pathway that their identifiers have in BiGG, VMH, KEGG or MetaCyc, so a group may be only a fragment of its pathway.

- NADP + Isocitrate <-> H+ + Oxalosuccinate + NADPH in the cytosol_0. Isocitrate:NADP+ oxidoreductase (decarboxylating) (EC 1.1.1.42), encoded by MEint2297_CDS_2697 or MEint2297_CDS_2203.
- H+ + Oxalosuccinate -> CO2 + 2-Oxoglutarate in the cytosol_0. Oxalosuccinate:NADP+ oxidoreductase (decarboxylating) (EC 1.1.1.42), encoded by MEint2297_CDS_2697 or MEint2297_CDS_2203.
- H+ + 2-Oxoglutarate + TPP -> 3-Carboxy-1-hydroxypropyl-ThPP + CO2 in the cytosol_0. 2-Oxoglutarate:Thiamin diphosphate 2-oxidoreductase(decarboxylating (EC 1.2.4.2), encoded by MEint2297_CDS_2073.
- Lipoamide + 3-Carboxy-1-hydroxypropyl-ThPP <-> S-Succinyldihydrolipoamide + TPP in the cytosol_0. 3-Carboxy-1-hydroxypropyl-ThPP:lipoamde (EC 1.2.4.2), encoded by MEint2297_CDS_2073.
- L-Malate + NAD <-> H+ + Oxaloacetate + NADH in the cytosol_0. (S)-malate:NAD+ oxidoreductase (EC 1.1.1.37), encoded by MEint2297_CDS_2696 or MEint2297_CDS_2202.
- Oxaloacetate + H2O + Acetyl-CoA -> Citrate + H+ + CoA in the cytosol_0. Citrate oxaloacetate-lyase ((pro-3S)-CH2COO- -> acetyl-CoA) (EC 2.3.3.1), encoded by MEint2297_CDS_2506 or MEint2297_CDS_2445.
- Citrate <-> cis-Aconitate + H2O in the cytosol_0. citrate hydro-lyase (EC 4.2.1.3), encoded by unknown gene and MEint2297_CDS_1625.
- Isocitrate <-> cis-Aconitate + H2O in the cytosol_0. isocitrate hydro-lyase (EC 4.2.1.3), encoded by unknown gene and MEint2297_CDS_1625.
- L-Malate <-> H2O + Fumarate in the cytosol_0. (S)-Malate hydro-lyase (EC 4.2.1.2), encoded by MEint2297_CDS_1450.
- Succinate + ATP + CoA <-> Succinyl-CoA + Phosphate + ADP in the cytosol_0. Succinate:CoA ligase (ADP-forming) (EC 6.2.1.4), encoded by (MEint2297_CDS_2689 or MEint2297_CDS_2714 or MEint2297_CDS_2195) and (MEint2297_CDS_2196 or MEint2297_CDS_2690).

Genes: MEint2297_CDS_2697, MEint2297_CDS_2203, MEint2297_CDS_2696, MEint2297_CDS_2202, MEint2297_CDS_1625, MEint2297_CDS_2073, MEint2297_CDS_1450, MEint2297_CDS_2506, MEint2297_CDS_2445, MEint2297_CDS_2689, MEint2297_CDS_2714, MEint2297_CDS_2195, MEint2297_CDS_2196, MEint2297_CDS_2690

Subsystem: Citrate cycle (TCA cycle)